Transport, Inner Membrane in an organism or community that the file does not name
Subsystem of PS_DRAM_gapfilled_D-Glucose (NJPBioInfoProjects/bf768_final_project_psimiae_database), a genome-scale metabolic model of an organism or community that the file does not name. It holds 13 reactions and 7 genes.
The model file names no subsystems; reactions are grouped by the subsystem or pathway that their identifiers have in BiGG, VMH, KEGG or MetaCyc, so a group may be only a fragment of its pathway.

reaction | equation | compartment | EC | gene rule | PMID
rxn05559_c0: formate transport in via proton symport | Formate [cytosol] + H+ [cytosol] → Formate [extracellular space] + H+ [extracellular space] | several | - | GCF_000698265.1_ASM69826v1_genomic.fna_assembly_NZ_CP007637.1_5234_CDS | -
rxn05226_c0: D-glucose transport via PEP:Pyr PTS | Phosphoenolpyruvate [cytosol] + D-Glucose [extracellular space] → Pyruvate [cytosol] + D-glucose-6-phosphate [cytosol] | several | - | - | -
rxn05488_c0: acetate reversible transport via proton symport | Acetate [cytosol] + H+ [cytosol] → H+ [extracellular space] + Acetate [extracellular space] | several | 2.A.1.13.- | - | -
rxn05649_c0: D-serine transport via proton symport | H+ [extracellular space] + D-Serine [extracellular space] ⇌ H+ [cytosol] + D-Serine [cytosol] | several | 2.A.3.1.- | GCF_000698265.1_ASM69826v1_genomic.fna_assembly_NZ_CP007637.1_2877_CDS | -
rxn05494_c0: D-alanine transport via proton symport | H+ [extracellular space] + D-Alanine [extracellular space] ⇌ H+ [cytosol] + D-Alanine [cytosol] | several | 2.A.3.1.- | GCF_000698265.1_ASM69826v1_genomic.fna_assembly_NZ_CP007637.1_2877_CDS or GCF_000698265.1_ASM69826v1_genomic.fna_assembly_NZ_CP007637.1_2877_CDS | -
rxn05527_c0: cytosine transport in via proton symport | H+ [extracellular space] + Cytosine [extracellular space] ⇌ H+ [cytosol] + Cytosine [cytosol] | several | - | GCF_000698265.1_ASM69826v1_genomic.fna_assembly_NZ_CP007637.1_1925_CDS | -
rxn05484_c0: acetoacetate transport via proton symport | H+ [extracellular space] + Acetoacetate [extracellular space] ⇌ H+ [cytosol] + Acetoacetate [cytosol] | several | - | GCF_000698265.1_ASM69826v1_genomic.fna_assembly_NZ_CP007637.1_655_CDS | -
rxn05297_c0: GLUt2 | L-Glutamate [extracellular space] + H+ [extracellular space] ⇌ L-Glutamate [cytosol] + H+ [cytosol] | several | - | GCF_000698265.1_ASM69826v1_genomic.fna_assembly_NZ_CP007637.1_93_CDS and GCF_000698265.1_ASM69826v1_genomic.fna_assembly_NZ_CP007637.1_3758_CDS | -
rxn05470_c0: glycolate transport via proton symport, reversible | H+ [extracellular space] + Glycolate [extracellular space] ⇌ H+ [cytosol] + Glycolate [cytosol] | several | - | GCF_000698265.1_ASM69826v1_genomic.fna_assembly_NZ_CP007637.1_4755_CDS | -
rxn05299_c0: HISt2 | H+ [extracellular space] + L-Histidine [extracellular space] ⇌ L-Histidine [cytosol] + H+ [cytosol] | several | - | - | -
rxn05305_c0: L-lysine transport out via proton antiport reversible | H+ [extracellular space] + L-Lysine [cytosol] ⇌ L-Lysine [extracellular space] + H+ [cytosol] | several | - | - | -
rxn05300_c0: THRt2 | L-Threonine [extracellular space] + H+ [extracellular space] ⇌ L-Threonine [cytosol] + H+ [cytosol] | several | - | - | -
rxn05618_c0: manganese transport in via proton symport | Mn2+ [extracellular space] + H+ [extracellular space] → H+ [cytosol] + Mn2+ [cytosol] | several | 2.A.55.-.- | - | -

Genes: GCF_000698265.1_ASM69826v1_genomic.fna_assembly_NZ_CP007637.1_5234_CDS, GCF_000698265.1_ASM69826v1_genomic.fna_assembly_NZ_CP007637.1_2877_CDS, GCF_000698265.1_ASM69826v1_genomic.fna_assembly_NZ_CP007637.1_1925_CDS, GCF_000698265.1_ASM69826v1_genomic.fna_assembly_NZ_CP007637.1_655_CDS, GCF_000698265.1_ASM69826v1_genomic.fna_assembly_NZ_CP007637.1_93_CDS, GCF_000698265.1_ASM69826v1_genomic.fna_assembly_NZ_CP007637.1_3758_CDS, GCF_000698265.1_ASM69826v1_genomic.fna_assembly_NZ_CP007637.1_4755_CDS